One subsystem of 1912855.5 (emmamglass/ProbioticsAndWomensHealth), a genome-scale metabolic model of Faecalimonas umbilicata: 3 reactions and 1 gene.
The model file names no subsystems; reactions are grouped by the subsystem or pathway that their identifiers have in BiGG, VMH, KEGG or MetaCyc, so a group may be only a fragment of its pathway.
The model names genes by KEGG entries, such as bfr:BF1290. These are probably homologs, not this organism's own genes.

1. 2-phenyl-1,3-propanediol monocarbamate:NAD+ oxidoreductase, EC 1.1.1.1
   2-Phenyl-1,3-propanediol monocarbamate + NAD <-> 3-Carbamoyl-2-phenylpropionaldehyde + NADH + H+  (cytosol)
   Genes: bfr:BF1290

2. 4-hydroxy-5-phenyltetrahydro-1,3-oxazin-2-one:NAD+ oxidoreductase, EC 1.1.1.1
   4-Hydroxy-5-phenyltetrahydro-1,3-oxazin-2-one + NAD -> 5-Phenyl-1,3-oxazinane-2,4-dione + NADH + H+  (cytosol)
   Genes: bfr:BF1290

3. alcophosphamide:NAD+ oxidoreductase, EC 1.1.1.1
   Aldophosphamide + NADH + H+ <-> Alcophosphamide + NAD  (cytosol)
   Genes: bfr:BF1290

Subsystem: Drug metabolism - cytochrome P450